Squalene and cholesterol synthesis in Streptococcus pneumoniae OXC141
Subsystem of AGORA2 Streptococcus pneumoniae OXC141, a genome-scale metabolic model of Streptococcus pneumoniae OXC141, version 2.01. It holds 5 reactions and 5 genes.

reaction | equation | compartment | EC | gene rule | PMID
Hydroxymethylglutaryl CoA synthase | CoA + H+ + Hydroxymethylglutaryl-CoA <=> Acetoacetyl-CoA + Acetyl-CoA + H2O | cytosol | 2.3.3.10 | SPNOXC_RS08220 | -
Mevalonate Kinase (ATP) Cytosol | ATP + (R)-mevalonate => (R)-5-phosphonatomevalonate(3-) + ADP + H+ | cytosol | - | SPNOXC_RS02050 | -
Phosphomevalonate Kinase, Cytosol | (R)-5-phosphonatomevalonate(3-) + ATP => (R)-5-Diphosphomevalonate + ADP | cytosol | - | SPNOXC_RS02060 | -
Diphosphomevalonate Decarboxylase, Cytosol | (R)-5-Diphosphomevalonate + ATP => ADP + CO2 + Isopentenyl diphosphate + phosphate | cytosol | - | SPNOXC_RS02055 | -
Isopentenyl-Diphosphate D-Isomerase | Isopentenyl diphosphate <=> Dimethylallyl diphosphate | cytosol | 5.3.3.2 | SPNOXC_RS02065 | -